One subsystem of L_lactis_310 (DriesClose/Validation-PaRMMoSaHN), a genome-scale metabolic model of an organism or community that the file does not name: 6 reactions and 5 genes.

- Glycolate + Ubiquinone-8 → Glyoxalate + Ubiquinol-8 in the cytosol. Glycolate oxidase (EC 1.1.99.14), no gene assigned.
- H+ + 2 Glyoxalate → CO2 + Tartronate semialdehyde in the cytosol. glyoxylate carboxy-lyase (dimerizing; tartronate-semialdehyde-forming) (EC 4.1.1.47), encoded by MAHDIM_06735 or MAHDIM_06895 or MAHDIM_11745.
- H+ + Tartronate semialdehyde + NADH → NAD + Glycerate in the cytosol. (R)-Glycerate:NAD+ oxidoreductase (EC 1.1.1.60), encoded by MAHDIM_12565.
- ATP + Glycerate → H+ + ADP + 2-Phospho-D-glycerate in the cytosol. ATP:(R)-glycerate 2-phosphotransferase (EC 2.7.1.31), encoded by MAHDIM_05030.
- H+ + Tartronate semialdehyde + NADPH → NADP + Glycerate in the cytosol. (R)-Glycerate:NADP+ oxidoreductase (EC 1.1.1.60), encoded by MAHDIM_12565.
- H+ + FAD + Glycolate → Glyoxalate + FADH2 in the cytosol. Glycolate:(FAD) 2-oxidoreductase (EC 1.1.99.14), no gene assigned.

Subsystem: glycolate and glyoxylate degradation I